Cardiolipin Biosynthesis CL(i-14:0/17:0/20:0/25:0) (SMP0317505)

Organism: Mus musculus
Category: Metabolite Pathway / Metabolic

Reactions among these elements
1. Dihydroxyacetone phosphate + NADH => Glycerol 3-phosphate + NAD; enzyme: Glycerol-3-phosphate dehydrogenase [NAD(+)], cytoplasmic (Gpd1)
2. Isotetradecanoyl-CoA + Glycerol 3-phosphate => Coenzyme A + LysoPA(i-14:0/0:0); enzyme: Glycerol-3-phosphate acyltransferase

Proteins
Glycerol-3-phosphate dehydrogenase [NAD(+)], cytoplasmic (Gpd1, P13707); Glycerol-3-phosphate dehydrogenase [NAD(+)], cytoplasmic (Gpd1, Q5DTS5); 1-Acyl-sn-glycerol-3-phosphate acyltransferase epsilon (Agpat5, Q9D1E8); 1-acyl-sn-glycerol-3-phosphate acyltransferase epsilon (Agpat5, Q8CGN6); Phosphatidate cytidylyltransferase 2 (Cds2, Q99L43); Phosphatidate cytidylyltransferase 2 (Cds2, Q6NSU1); CDP-diacylglycerol--glycerol-3-phosphate 3-phosphatidyltransferase, mitochondrial (Pgs1, Q8BHF7); CDP-diacylglycerol--glycerol-3-phosphate 3-phosphatidyltransferase, mitochondrial (Pgs1, Q8R4R7); Phosphatidylglycerophosphatase and protein-tyrosine phosphatase 1 (Ptpmt1, Q66GT5); Phosphatidylglycerophosphatase and protein-tyrosine phosphatase 1 (Ptpmt1, Q9D622); Glycerol-3-phosphate acyltransferase; Cardiolipin synthase

Genes in the diagram
Gpam, Crls1

Metabolites
CDP-DG(20:0/25:0); Coenzyme A; Cytidine monophosphate; Cytidine triphosphate; Dihydroxyacetone phosphate; Glycerol 3-phosphate; Heptadecanoyl-CoA; Hydrogen Ion; Isotetradecanoyl-CoA; LysoPA(i-14:0/0:0); NAD; NADH; PG(16:0/16:0); Phosphate; Pyrophosphate; Water

Summary
Cardiolipin (CL) is an important component of the inner mitochondrial membrane where it constitutes about 20% of the total lipid composition. It is essential for the optimal function of numerous enzymes that are involved in mitochondrial energy metabolism (Wikipedia). Cardiolipin biosynthesis occurs mainly in the mitochondria, but there also exists an alternative synthesis route for CDP-diacylglycerol that takes place in the endoplasmic reticulum. This second route may supplement this pathway. All membrane-localized enzymes are coloured dark green in the image. First, dihydroxyacetone phosphate (or glycerone phosphate) from glycolysis is used by the cytosolic enzyme glycerol-3-phosphate dehydrogenase [NAD(+)] to synthesize sn-glycerol 3-phosphate. Second, the mitochondrial outer membrane enzyme glycerol-3-phosphate acyltransferase esterifies an acyl-group to the sn-1 position of sn-glycerol 3-phosphate to form 1-acyl-sn-glycerol 3-phosphate (lysophosphatidic acid or LPA). Third, the enzyme 1-acyl-sn-glycerol-3-phosphate acyltransferase converts LPA into phosphatidic acid (PA or 1,2-diacyl-sn-glycerol 3-phosphate) by esterifying an acyl-group to the sn-2 position of the glycerol backbone. PA is then transferred to the inner mitochondrial membrane to continue cardiolipin synthesis. Fourth, magnesium-dependent phosphatidate cytidylyltransferase catalyzes the conversion of PA into CDP-diacylglycerol. Fifth, CDP-diacylglycerol--glycerol-3-phosphate 3-phosphatidyltransferase synthesizes phosphatidylglycerophosphate (PGP). Sixth, phosphatidylglycerophosphatase and protein-tyrosine phosphatase dephosphorylates PGP to form phosphatidylglycerol (PG). Last, cardiolipin synthase catalyzes the synthesis of cardiolipin by transferring a phosphatidyl group from a second CDP-diacylglycerol to PG. It requires a divalent metal cation cofactor.

References
PMID 3027100, PMID 3755721, PMID 3015943, PMID 1721057, PMID 16682971, PMID 16141072